One subsystem of 262728.6 (emmamglass/PATHGENN), a genome-scale metabolic model of Haemophilus influenzae R2866: 12 reactions and 5 genes.
The model file names no subsystems; reactions are grouped by the subsystem or pathway that their identifiers have in BiGG, VMH, KEGG or MetaCyc, so a group may be only a fragment of its pathway.
Gene identifiers with a prefix, such as hic:NTHIC486_00961, appear to be sequence matches in KEGG and can belong to other species.

1. Isovaleryl-Coa Dehydrogenase, EC 1.3.8.4, 1.3.99.10, 1.3.99.3
   Isovaleryl-CoA + FAD <=> Dimethylacryloyl-CoA + FADH2  (cytosol)
   Genes: hic:NTHIC486_00961

2. Enoyl-Coa Hydratase, 3-Hydroxyisovaleryl-Coa Forming, EC 4.2.1.17
   H2O + Dimethylacryloyl-CoA <=> 3-Hydroxyisovaleryl-CoA  (cytosol)
   Genes: dex:HWD60_13890

3. Valine Transaminase, EC 2.6.1.42, 2.6.1.6
   L-Valine + 2-Oxoglutarate <=> L-Glutamate + 3-Methyl-2-oxobutanoate  (cytosol)
   Genes: hiz:R2866_1210

4. Isoleucine Transaminase, EC 2.6.1.42
   L-Isoleucine + 2-Oxoglutarate <=> L-Glutamate + 3MOP  (cytosol)
   Genes: hiz:R2866_1210

5. BRANCHED-CHAINAMINOTRANSFERLEU-RXN, EC 2.6.1.42, 2.6.1.6, 2.6.1.67
   L-Leucine + 2-Oxoglutarate <=> L-Glutamate + 4MOP  (cytosol)
   Genes: hiz:R2866_1210

6. 3-methyl-2-oxobutanoate dehydrogenase, 4-Methyl-2-oxopentanoate transforming, EC 1.2.4.4
   4MOP + TPP + H+ <=> 3-Methyl-1-hydroxybutyl-TPP + CO2  (cytosol)
   Genes: phm:PSMK_10410

7. 3-methyl-2-oxobutanoate dehydrogenase, 3-Methyl-2-oxopentanoate transforming, EC 1.2.4.4
   3MOP + TPP + H+ <=> 2-Methyl-1-hydroxybutyl-TPP + CO2  (cytosol)
   Genes: phm:PSMK_10410

8. 3-methyl-2-oxobutanoate dehydrogenase, EC 1.2.4.4
   TPP + H+ + 3-Methyl-2-oxobutanoate <=> CO2 + 2-Methyl-1-hydroxypropyl-TPP  (cytosol)
   Genes: phm:PSMK_10410

9. 3-methyl-2-oxobutanoate dehydrogenase, 2-Methyl-1-hydroxypropyl-ThPP transforming, EC 1.2.4.4
   2-Methyl-1-hydroxypropyl-TPP + Lipoamide <=> TPP + S-(2-Methylpropionyl)-dihydrolipoamide  (cytosol)
   Genes: phm:PSMK_10410

10. 3-Hydroxy-2-methylpropanoate:NAD+ oxidoreductase, EC 1.1.1.31, 1.1.1.35
   (2R)-3-hydroxy-2-methylpropanoate + NAD <=> (2S)-2-methyl-3-oxopropanoate + NADH + H+  (cytosol)
   Genes: krs:EQG70_00755

11. (S)-3-Hydroxyisobutyryl-CoA hydro-lyase, EC 4.2.1.17
   Methacrylyl-CoA + H2O <=> (S)-3-Hydroxyisobutyryl-CoA  (cytosol)
   Genes: dex:HWD60_13890

12. Unsaturated Acyl-Coa Hydratase, EC 4.2.1.17
   2-methyl-3-hydroxy-butyryl-CoA <=> Tiglyl-CoA + H2O  (cytosol)
   Genes: dex:HWD60_13890

Genes: phm:PSMK_10410, hic:NTHIC486_00961, hiz:R2866_1210, krs:EQG70_00755, dex:HWD60_13890

Subsystem: Valine, leucine and isoleucine degradation